A KEGG organism pathway
Organism: Xanthomonas albilineans (Prokaryotes > Bacteria > other Gammaproteobacteria > Xanthomonas)
Derived from the reference map by orthology, which does not show that the pathway is active here.

Reactions
  trans-Cinnamate => cis-3-(3-Carboxyethenyl)-3,5-cyclohexadiene-1,2-diol. trans-Cinnamate + Oxygen + NADH + H+ <=> cis-3-(3-Carboxyethenyl)-3,5-cyclohexadiene-1,2-diol + NAD+ (R06783, EC 1.14.12.19). Catalysed by 3-phenylpropionate/trans-cinnamate dioxygenase ferredoxin component: hcaC (XALC_1025).
  p-Tolualdehyde => Toluate. p-Tolualdehyde + NADP+ + H2O <=> Toluate + NADPH + H+ (R05289, EC 1.2.1.28). Catalysed by benzaldehyde dehydrogenase (NAD): XALC_3040.
  2-Methylbenzaldehyde => o-Toluate. 2-Methylbenzaldehyde + NADP+ + H2O <=> o-Toluate + NADPH + H+ (R05663, EC 1.2.1.28). Catalysed by benzaldehyde dehydrogenase (NAD): XALC_3040.
  3-Methylbenzaldehyde => m-Methylbenzoate. 3-Methylbenzaldehyde + NADP+ + H2O <=> m-Methylbenzoate + NADPH + H+ (R05664, EC 1.2.1.28). Catalysed by benzaldehyde dehydrogenase (NAD): XALC_3040.
  2-Oxo-2,3-dihydrofuran-5-acetate => 3-Oxoadipate. 2-Oxo-2,3-dihydrofuran-5-acetate + H2O <=> 3-Oxoadipate (R02991, EC 3.1.1.24). Catalysed by 3-oxoadipate enol-lactonase: pcaD (XALC_3027).
  Benzaldehyde => Benzoate. Benzaldehyde + NAD+ + H2O <=> Benzoate + NADH + H+ (R01419, EC 1.2.1.28). Catalysed by benzaldehyde dehydrogenase (NAD): XALC_3040.
  3,4-Dihydroxybenzoate => 3-Carboxy-cis,cis-muconate. 3,4-Dihydroxybenzoate + Oxygen <=> 3-Carboxy-cis,cis-muconate (R01631, EC 1.13.11.3). Catalysed by protocatechuate 3,4-dioxygenase, alpha subunit: pcaG (XALC_3029); protocatechuate 3,4-dioxygenase, beta subunit: pcaH (XALC_3030).
  3-Carboxy-cis,cis-muconate => 2-Carboxy-2,5-dihydro-5-oxofuran-2-acetate. 2-Carboxy-2,5-dihydro-5-oxofuran-2-acetate <=> 3-Carboxy-cis,cis-muconate (R03307, EC 5.5.1.2). Catalysed by 3-carboxy-cis,cis-muconate cycloisomerase: pcaB (XALC_3028).
  2-Carboxy-2,5-dihydro-5-oxofuran-2-acetate => 2-Oxo-2,3-dihydrofuran-5-acetate. 2-Carboxy-2,5-dihydro-5-oxofuran-2-acetate <=> 2-Oxo-2,3-dihydrofuran-5-acetate + CO2 (R03470, EC 4.1.1.44). Catalysed by 4-carboxymuconolactone decarboxylase: pcaC (XALC_3026).
  4-Hydroxybenzoate => 3,4-Dihydroxybenzoate. 4-Hydroxybenzoate + Oxygen + NADPH + H+ <=> 3,4-Dihydroxybenzoate + NADP+ + H2O (R01298, EC 1.14.13.2). Catalysed by p-hydroxybenzoate 3-monooxygenase: pobA (XALC_3038).
  3-Hydroxybenzaldehyde => 3-Hydroxybenzoate. 3-Hydroxybenzaldehyde + NAD+ + H2O <=> 3-Hydroxybenzoate + NADH + H+ (R07667, EC 1.2.1.28). Catalysed by benzaldehyde dehydrogenase (NAD): XALC_3040.
  Phenylpropanoate => cis-3-(Carboxy-ethyl)-3,5-cyclo-hexadiene-1,2-diol. Phenylpropanoate + Oxygen + NADH + H+ <=> cis-3-(Carboxy-ethyl)-3,5-cyclo-hexadiene-1,2-diol + NAD+ (R06782, EC 1.14.12.19). Catalysed by 3-phenylpropionate/trans-cinnamate dioxygenase ferredoxin component: hcaC.
  1-Hydroxymethylnaphthalene => 1-Naphthaldehyde. 1-Hydroxymethylnaphthalene + NAD+ <=> 1-Naphthaldehyde + NADH + H+ (R06917, EC 1.1.1.1). Catalysed by S-(hydroxymethyl)glutathione dehydrogenase / alcohol dehydrogenase: XALC_0862; alcohol dehydrogenase, propanol-preferring: XALC_1049.
  (2-Naphthyl)methanol => 2-Naphthaldehyde. (2-Naphthyl)methanol + NAD+ <=> 2-Naphthaldehyde + NADH + H+ (R06927, EC 1.1.1.1). Catalysed by S-(hydroxymethyl)glutathione dehydrogenase / alcohol dehydrogenase: XALC_0862; alcohol dehydrogenase, propanol-preferring: XALC_1049.

The pathway described above: Degradation of aromatic compounds - Xanthomonas albilineans
KEGG pathway xal01220
Class: Pathway map
